One subsystem of AGORA2 Streptococcus agalactiae BSU253, a genome-scale metabolic model of Streptococcus agalactiae BSU253, version 2.01: 6 reactions and 5 genes.

- ATP + myo-inositol 1,3,4,6-tetrakisphosphate(8-) -> ADP + H+ + myo-inositol 1,3,4,5,6-pentakisphosphate(10-) in the cytosol. ATP:1D-Myo-Inositol-1, 3, 4, 6-Tetrakisphosphate 5-Phosphotransferase (EC 2.7.1.140), encoded by SAG0098_RS115700 or WP_000604238.1. Rhea 12720; KEGG R03478.
- H2O + myo-inositol hexakisphosphate(12-) <-> myo-inositol 1,3,4,5,6-pentakisphosphate(10-) + phosphate in the cytosol. myo-Inositol-hexakisphosphate 6-phosphohydrolase, encoded by SAG0098_RS114670.
- H2O + 1D-myo-inositol 1-phosphate(2-) -> myo-inositol + phosphate in the cytosol. Myo-Inositol 1-Phosphatase (EC 3.1.3.25), encoded by SAG0098_RS113095. Rhea 27673; KEGG R01185; MetaNetX MNXR101570.
- H2O + 1D-myo-inositol 3-phosphate(2-) -> myo-inositol + phosphate in the cytosol. Myo-Inositol 3-Phosphatase (EC 3.1.3.25), encoded by SAG0098_RS113095. Rhea 30742; KEGG R01187; MetaNetX MNXR101574.
- H2O + 1D-myo-inositol 4-phosphate(2-) -> myo-inositol + phosphate in the cytosol. Myo-Inositol 4-Phosphatase (EC 3.1.3.25), encoded by SAG0098_RS113095. Rhea 30738; KEGG R01186; MetaNetX MNXR101579.
- ATP + 1-phosphatidyl-1D-myo-inositol 4-phosphate(3-) <-> ADP + H+ + phosphatidylinositol 4,5-bisphosphate in the cytosol. ATP:1-phosphatidyl-1D-myo-inositol-4-phosphate 5-phosphotransferase, encoded by WP_001127191.1.

Genes: SAG0098_RS115700, WP_000604238.1, SAG0098_RS113095, SAG0098_RS114670, WP_001127191.1

Subsystem: Inositol phosphate metabolism